Lactobacillus fermentum strain 779_LFER (Tjmoutinho/Lactobacillus): Lysine biosynthesis
Organism: Limosilactobacillus fermentum
7 reactions and 5 genes.
The model file names no subsystems; reactions are grouped by the subsystem or pathway that their identifiers have in BiGG, VMH, KEGG or MetaCyc, so a group may be only a fragment of its pathway.

reaction | equation | compartment | EC | gene rule | PMID
rxn01972_c: N6-Acetyl-LL-2,6-diaminoheptanedioate amidohydrolase | H2O + N-acetyl-LL-2,6-diaminopimelate ⇌ Acetate + LL-2,6-Diaminopimelate | cytosol | 3.5.1.47 | 1613__SBML_DOT)SBML_DOT__peg_._6 | -
rxn01974_c: LL-2,6-Diaminoheptanedioate 2-epimerase | LL-2,6-Diaminopimelate ⇌ meso-2,6-Diaminopimelate | cytosol | 5.1.1.7 | 1613__SBML_DOT)SBML_DOT__peg_._2 | -
rxn00313_c: meso-2,6-diaminoheptanedioate carboxy-lyase (L-lysine-forming) | H+ + meso-2,6-Diaminopimelate ⇌ CO2 + L-Lysine | cytosol | 4.1.1.20 | 1613__SBML_DOT)SBML_DOT__peg_._4 | -
rxn02011_c: UDP-N-acetylmuramoyl-L-alanyl-D-glutamate:(L)-meso-2,6-diaminoheptanedioate gamma-ligase (ADP-forming) | ATP + meso-2,6-Diaminopimelate + UDP-N-acetylmuramoyl-L-alanyl-D-glutamate → ADP + Phosphate + H+ + UDP-N-acetylmuramoyl-L-alanyl-D-gamma-glutamyl-meso-2-6-diaminopimelate | cytosol | 6.3.2.13 | - | -
rxn03164_c: UDP-N-acetylmuramoyl-L-alanyl-D-glutamyl-meso-2,6-diaminoheptanedioate:D-alanyl-D-alanine ligase(ADP-forming) | ATP + Ala-Ala + UDP-N-acetylmuramoyl-L-alanyl-D-gamma-glutamyl-meso-2-6-diaminopimelate → ADP + Phosphate + H+ + UDP-N-acetylmuramoyl-L-alanyl-D-glutamyl-6-carboxy-L-lysyl-D-alanyl- D-alanine | cytosol | 6.3.2.10, 6.3.2.15 | - | -
rxn03012_c: rxn03012 | L-2-Amino-6-oxopimelate → H2O + H+ + tetrahydrodipicolinate | cytosol | 3.5.99.- | - | -
rxn03030_c: Acetyl-CoA:L-2,3,4,5-tetrahydrodipicolinate N2-acetyltransferase | H2O + Acetyl-CoA + tetrahydrodipicolinate ⇌ CoA + L-2-Acetamido-6-oxopimelate | cytosol | 2.3.1.89 | 1613__SBML_DOT)SBML_DOT__peg_._5 | -

Genes: 1613__SBML_DOT, SBML_DOT__peg_._5, SBML_DOT__peg_._2, SBML_DOT__peg_._6, SBML_DOT__peg_._4